One subsystem of sci_primary_model (kaist-sbml/gem), a genome-scale metabolic model of an organism or community that the file does not name: 7 reactions and 9 genes.

1. 8-amino-7-oxononanoate synthase, EC 2.3.1.47
   L-Alanine + Pimeloyl-[acyl-carrier protein] => acyl carrier protein + 8-Amino-7-oxononanoate + CO2  (cytoplasm)
   Genes: B446_06505 or B446_30960

2. adenosylmethionine-8-amino-7-oxononanoate transaminase, EC 2.6.1.62
   S-Adenosyl-L-methionine + 8-Amino-7-oxononanoate <=> 7,8-Diaminononanoate + S-Adenosyl-4-methylthio-2-oxobutanoate  (cytoplasm)
   Genes: B446_20155 or B446_26510 or B446_06515

3. dethiobiotin synthase, EC 6.3.3.3
   CO2 + ATP + 7,8-Diaminononanoate => 3 H+ + ADP + Phosphate + Dethiobiotin  (cytoplasm)
   Genes: B446_06520

4. biotin-[acetyl-CoA-carboxylase] ligase, EC 6.2.1.11, 6.3.4.10, 6.3.4.11
   Biotin + ATP + H+ => Biotinyl-5'-AMP + Diphosphate  (cytoplasm)
   Genes: B446_23115

5. 3-Oxo-glutaryl-[ACP] methyl ester dehydratase, EC 4.2.1.59
   3-Hydroxyglutaryl-[acyl-carrier protein] methyl ester => Enoylglutaryl-[acyl-carrier protein] methyl ester + H2O  (cytoplasm)

6. 3-Oxo-pimeloyl-[ACP] methyl ester dehydratase, EC 4.2.1.59
   3-Hydroxypimeloyl-[acyl-carrier protein] methyl ester => H2O + Enoylpimeloyl-[acyl-carrier protein] methyl ester  (cytoplasm)

7. Enoylpimeloyl-[ACP] methyl ester reductase, EC 1.3.1.10
   NADPH + Enoylpimeloyl-[acyl-carrier protein] methyl ester + H+ => NADP+ + Pimeloyl-[acyl-carrier protein] methyl ester  (cytoplasm)
   Genes: B446_09395 or B446_27900

Subsystem: Biotin metabolism